Pyrimidine synthesis in Helicobacter pylori Hp H 30
Subsystem of AGORA2 Helicobacter pylori Hp H 30, a genome-scale metabolic model of Helicobacter pylori Hp H 30, version 2.01. It holds 9 reactions and 11 genes.
Reactions are grouped by the subsystem they have in other AGORA2 strains.

1. Carbamoyl-Phosphate Synthase (Glutamine-Hydrolysing), EC 6.3.5.5
   2 ATP + L-glutamine + H2O + Bicarbonate → 2 ADP + Carbamoyl phosphate + L-glutamate + 2 H+ + phosphate  (cytoplasm)
   Genes: 992043.3.1128_1.peg or 992043.3.1344_4.peg
   Rhea 18636; KEGG R00575; MetaNetX MNXR96485

2. aspartate carbamoyltransferase, EC 2.1.3.2
   L-aspartate + Carbamoyl phosphate → N-Carbamoyl-L-aspartate + H+ + phosphate  (cytoplasm)
   Genes: 992043.3.450_5.peg
   Rhea 20016; KEGG R01397; MetaNetX MNXR96080

3. Dihydroorotase, EC 3.5.2.3
   (S)-dihydroorotate + H2O ⇌ N-Carbamoyl-L-aspartate + H+  (cytoplasm)
   Genes: 992043.3.741_6.peg
   Rhea 24299; KEGG R01993; MetaNetX MNXR97428

4. CTP Synthase (Glutamine), EC 6.3.4.2
   ATP + L-glutamine + H2O + UTP → ADP + CTP + L-glutamate + 2 H+ + phosphate  (cytoplasm)
   Genes: 992043.3.430_19.peg
   Rhea 26429; KEGG R00573; MetaNetX MNXR96945

5. dihydoorotic acid dehydrogenase (quinone8), EC 1.3.5.2
   (S)-dihydroorotate + Ubiquinone-8 → Orotate + Ubiquinol-8  (cytoplasm)
   Genes: 992043.3.524_7.peg
   MetaNetX MNXR68704

6. Orotidine-5-phosphate pyrophosphate phosphoribosyltransferase, EC 2.4.2.10
   Orotate + 5-Phospho-alpha-D-ribose 1-diphosphate → Orotidine 5-phosphate + Diphosphate  (cytoplasm)
   Genes: 992043.3.1366_13.peg
   MetaNetX MNXR69599

7. Orotidine-5-Phosphate Decarboxylase, EC 4.1.1.23
   H+ + Orotidine 5-phosphate → CO2 + UMP  (cytoplasm)
   Genes: 992043.3.87_14.peg
   Rhea 11599; KEGG R00965; MetaNetX MNXR102190

8. dihydroorotic acid (menaquinone-8), EC 1.3.5.2
   (S)-dihydroorotate + Menaquinone 8 → Menaquinol 8 + Orotate  (cytoplasm)
   Genes: 992043.3.524_7.peg
   MetaNetX MNXR26702

9. yUMP synthetase, EC 4.2.1.70
   alpha-D-Ribose 5-phosphate + uracil ⇌ H2O + Pseudouridine 5-phosphate  (cytoplasm)
   Genes: (unknown gene and AYS27_RS02660) or (unknown gene and AYS27_RS04475 and unknown gene and AYS27_RS07305 and unknown genes
   MetaNetX MNXR70083

Genes: 992043.3.450_5.peg, 992043.3.1128_1.peg, 992043.3.1344_4.peg, 992043.3.430_19.peg, 992043.3.524_7.peg, 992043.3.741_6.peg, 992043.3.87_14.peg, 992043.3.1366_13.peg, AYS27_RS02660, AYS27_RS04475, AYS27_RS07305